Path2Models BMID000000142549: Synthesis and degradation of ketone bodies
Organism: Streptococcus parasanguinis FW213
1 reaction and 1 gene.
The model assigns no subsystems; reactions are grouped by the KEGG pathway of their KEGG reaction, so a group may be only a fragment of its pathway. Arrows are two-way because the pipeline did not curate directions.

1. acetyl-CoA:acetoacetyl-CoA C-acetyltransferase (thioester-hydrolysing, carboxymethyl-forming), EC 2.3.3.10, 4.1.3.5
   H(+) + CoA + (3S)-3-hydroxy-3-methylglutaryl-CoA(5-) <=> acetoacetyl-CoA(4-) + H2O + acetyl-CoA(4-)  (intracellular)
   Genes: Spaf_1821